A KEGG organism pathway
Organism: Chlamydia trachomatis E/Bour (Prokaryotes > Bacteria > Chlamydiota > Chlamydia)
Projected from a reference pathway through KEGG orthologs, so not all of it need apply to this organism.

[Reaction sequence 1]
1) 2-Oxoglutarate + Enzyme N6-(lipoyl)lysine => [Dihydrolipoyllysine-residue succinyltransferase] S-succinyldihydrolipoyllysine. 2-Oxoglutarate + Thiamin diphosphate <=> 3-Carboxy-1-hydroxypropyl-ThPP + CO2 (R00621, EC 1.2.4.2). Catalysed by 2-oxoglutarate dehydrogenase E1 component: BOUR_00057. Then: 3-Carboxy-1-hydroxypropyl-ThPP + Enzyme N6-(lipoyl)lysine <=> [Dihydrolipoyllysine-residue succinyltransferase] S-succinyldihydrolipoyllysine + Thiamin diphosphate (R03316, EC 1.2.4.2). Catalysed by 2-oxoglutarate dehydrogenase E1 component: BOUR_00057. Alternatively: 2-Oxoglutarate + Enzyme N6-(lipoyl)lysine <=> [Dihydrolipoyllysine-residue succinyltransferase] S-succinyldihydrolipoyllysine + CO2 (R01700, EC 1.2.4.2). Catalysed by 2-oxoglutarate dehydrogenase E1 component: BOUR_00057.
2) [Dihydrolipoyllysine-residue succinyltransferase] S-succinyldihydrolipoyllysine <=> Succinyl-CoA + Enzyme N6-(dihydrolipoyl)lysine. Succinyl-CoA + Enzyme N6-(dihydrolipoyl)lysine <=> CoA + [Dihydrolipoyllysine-residue succinyltransferase] S-succinyldihydrolipoyllysine (R02570, EC 2.3.1.61). Catalysed by 2-oxoglutarate dehydrogenase E2 component (dihydrolipoamide succinyltransferase): BOUR_00425, BOUR_00058.
3) Enzyme N6-(dihydrolipoyl)lysine <=> Enzyme N6-(lipoyl)lysine. Enzyme N6-(dihydrolipoyl)lysine + NAD+ <=> Enzyme N6-(lipoyl)lysine + NADH + H+ (R07618, EC 1.8.1.4). Catalysed by dihydrolipoyl dehydrogenase: BOUR_00594.
4) Succinyl-CoA <=> Succinate. ATP + Succinate + CoA <=> ADP + Orthophosphate + Succinyl-CoA (R00405, EC 6.2.1.5). Catalysed by succinyl-CoA synthetase alpha subunit: BOUR_00883; succinyl-CoA synthetase beta subunit: BOUR_00882.
5) Succinate <=> Fumarate. Quinone + Succinate <=> Hydroquinone + Fumarate (R02164, EC 1.3.5.1). Catalysed by succinate dehydrogenase flavoprotein subunit: BOUR_00629; succinate dehydrogenase iron-sulfur subunit: BOUR_00628; succinate dehydrogenase cytochrome b subunit: BOUR_00631.
6) Fumarate <=> (S)-Malate. (S)-Malate <=> Fumarate + H2O (R01082, EC 4.2.1.2). Catalysed by fumarate hydratase, class II: BOUR_00918.
7) (S)-Malate <=> Oxaloacetate. (S)-Malate + NAD+ <=> Oxaloacetate + NADH + H+ (R00342, EC 1.1.1.37). Catalysed by malate dehydrogenase: BOUR_00400.

[Reaction sequence 2]
1) Pyruvate + Thiamin diphosphate => 2-(alpha-Hydroxyethyl)thiamine diphosphate. Pyruvate + Thiamin diphosphate <=> 2-(alpha-Hydroxyethyl)thiamine diphosphate + CO2 (R00014, EC 1.2.4.1). Catalysed by pyruvate dehydrogenase E1 component subunit alpha: BOUR_00257; pyruvate dehydrogenase E1 component subunit beta: BOUR_00258.
2) 2-(alpha-Hydroxyethyl)thiamine diphosphate + Enzyme N6-(lipoyl)lysine <=> [Dihydrolipoyllysine-residue acetyltransferase] S-acetyldihydrolipoyllysine + Thiamin diphosphate (R03270, EC 1.2.4.1). Catalysed by pyruvate dehydrogenase E1 component subunit alpha: BOUR_00257; pyruvate dehydrogenase E1 component subunit beta: BOUR_00258.
3) [Dihydrolipoyllysine-residue acetyltransferase] S-acetyldihydrolipoyllysine <=> Acetyl-CoA + Enzyme N6-(dihydrolipoyl)lysine. Acetyl-CoA + Enzyme N6-(dihydrolipoyl)lysine <=> CoA + [Dihydrolipoyllysine-residue acetyltransferase] S-acetyldihydrolipoyllysine (R02569, EC 2.3.1.12). Catalysed by pyruvate dehydrogenase E2 component (dihydrolipoyllysine-residue acetyltransferase): BOUR_00259.
  Alternative to steps 1-3: Pyruvate => Acetyl-CoA. Pyruvate + CoA + NAD+ <=> Acetyl-CoA + CO2 + NADH + H+ (R00209, EC 1.2.1.104). Catalysed by pyruvate dehydrogenase E1 component subunit alpha: BOUR_00257; pyruvate dehydrogenase E1 component subunit beta: BOUR_00258; dihydrolipoyl dehydrogenase: BOUR_00594; pyruvate dehydrogenase E2 component (dihydrolipoyllysine-residue acetyltransferase): BOUR_00259.
4) Enzyme N6-(dihydrolipoyl)lysine <=> Enzyme N6-(lipoyl)lysine. Reaction R07618 (BOUR_00594), as in step 3 of reaction sequence 1.

[Further reactions]
  Oxaloacetate => Phosphoenolpyruvate. GTP + Oxaloacetate <=> GDP + Phosphoenolpyruvate + CO2 (R00431, EC 4.1.1.32). Catalysed by phosphoenolpyruvate carboxykinase (GTP): BOUR_00759.
  Oxaloacetate => Phosphoenolpyruvate. ITP + Oxaloacetate <=> IDP + Phosphoenolpyruvate + CO2 (R00726, EC 4.1.1.32). Catalysed by phosphoenolpyruvate carboxykinase (GTP): BOUR_00759.

The pathway described above: Citrate cycle (TCA cycle) - Chlamydia trachomatis E/Bour
KEGG pathway ctrb00020
Class: Metabolism > Carbohydrate metabolism

[Modules complete in this genome]
  Citrate cycle, second carbon oxidation, 2-oxoglutarate => oxaloacetate (M00011)
  Pyruvate oxidation, pyruvate => acetyl-CoA (M00307)
